iCBI665 (EarthToMooney/scRBA): Glycerophospholipid metabolism
Organism: an organism or community that the file does not name
4 reactions and 3 genes.
The model file names no subsystems; reactions are grouped by the subsystem or pathway that their identifiers have in BiGG, VMH, KEGG or MetaCyc, so a group may be only a fragment of its pathway.

- cpd11427 + Phosphatidylglycerol -> H plus + CMP + Cardiolipin in the cytosol_0. CDP-diacylglycerol:phosphatidylglycerol 3-phosphatidyltransferase (EC 2.7.8.-), encoded by CLO1313_RS04380_CDS_1.
- H plus + NADH + Glycerone phosphate -> NAD + Glycerol 3 phosphate in the cytosol_0. Glycerol 3 phosphate dehydrogenase  NAD (EC 1.1.1.8, 1.1.1.94), encoded by CLO1313_RS06065_CDS_1.
- Glycerol 3 phosphate + cpd11427 -> CMP + cpd11454 in the cytosol_0. CDP-diacylglycerol:sn-glycerol-3-phosphate 3-phosphatidyltransferase (EC 2.7.8.5), encoded by CLO1313_RS06480_CDS_1.
- 2 Phosphatidylglycerol -> Glycerol + Cardiolipin in the cytosol_0. cardiolipin synthase (EC 2.7.8.-), encoded by CLO1313_RS04380_CDS_1.

Genes: CLO1313_RS06065_CDS_1, CLO1313_RS06480_CDS_1, CLO1313_RS04380_CDS_1